# Cardiolipin Biosynthesis CL(8:0/11:0/13:0/24:0) (SMP0226427)

Organism: Homo sapiens
Category: Metabolite Pathway / Metabolic

## Summary
Cardiolipin (CL) is an important component of the inner mitochondrial membrane where it constitutes about 20% of the total lipid composition. It is essential for the optimal function of numerous enzymes that are involved in mitochondrial energy metabolism (Wikipedia). Cardiolipin biosynthesis occurs mainly in the mitochondria, but there also exists an alternative synthesis route for CDP-diacylglycerol that takes place in the endoplasmic reticulum. This second route may supplement this pathway. All membrane-localized enzymes are coloured dark green in the image. First, dihydroxyacetone phosphate (or glycerone phosphate) from glycolysis is used by the cytosolic enzyme glycerol-3-phosphate dehydrogenase [NAD(+)] to synthesize sn-glycerol 3-phosphate. Second, the mitochondrial outer membrane enzyme glycerol-3-phosphate acyltransferase esterifies an acyl-group to the sn-1 position of sn-glycerol 3-phosphate to form 1-acyl-sn-glycerol 3-phosphate (lysophosphatidic acid or LPA). Third, the enzyme 1-acyl-sn-glycerol-3-phosphate acyltransferase converts LPA into phosphatidic acid (PA or 1,2-diacyl-sn-glycerol 3-phosphate) by esterifying an acyl-group to the sn-2 position of the glycerol backbone. PA is then transferred to the inner mitochondrial membrane to continue cardiolipin synthesis. Fourth, magnesium-dependent phosphatidate cytidylyltransferase catalyzes the conversion of PA into CDP-diacylglycerol. Fifth, CDP-diacylglycerol--glycerol-3-phosphate 3-phosphatidyltransferase synthesizes phosphatidylglycerophosphate (PGP). Sixth, phosphatidylglycerophosphatase and protein-tyrosine phosphatase dephosphorylates PGP to form phosphatidylglycerol (PG). Last, cardiolipin synthase catalyzes the synthesis of cardiolipin by transferring a phosphatidyl group from a second CDP-diacylglycerol to PG. It requires a divalent metal cation cofactor.

## Proteins
Glycerol-3-phosphate dehydrogenase [NAD(+)], cytoplasmic (GPD1, P21695); 1-Acyl-sn-glycerol-3-phosphate acyltransferase epsilon (AGPAT5, Q9NUQ2); Phosphatidate cytidylyltransferase 2 (CDS2, O95674); CDP-diacylglycerol--glycerol-3-phosphate 3-phosphatidyltransferase, mitochondrial (PGS1, Q32NB8); Phosphatidylglycerophosphatase and protein-tyrosine phosphatase 1 (PTPMT1, Q8WUK0); Cardiolipin synthase (CRLS1, Q9UJA2); Glycerol-3-phosphate acyltransferase

## Genes in the diagram
GPAM

## Metabolites
Coenzyme A; Cytidine monophosphate; Cytidine triphosphate; Dihydroxyacetone phosphate; Glycerol 3-phosphate; Hydrogen Ion; LysoPA(8:0/0:0); NAD; NADH; Octanoyl-CoA; PG(16:0/16:0); Phosphate; Pyrophosphate; Undecanoyl-CoA; Water

## Reactions among these elements
1. Dihydroxyacetone phosphate + NADH => Glycerol 3-phosphate + NAD; catalysed by Glycerol-3-phosphate dehydrogenase [NAD(+)], cytoplasmic (GPD1)
2. Octanoyl-CoA + Glycerol 3-phosphate => Coenzyme A + LysoPA(8:0/0:0); catalysed by Glycerol-3-phosphate acyltransferase (GPAM)

## References
PMID 16678169, PMID 21173190, PMID 22409430, PMID 16460752, PMID 24549054, PMID 7772607, PMID 14702039, PMID 17974005